Fatty acid activation in Dorea formicigenerans ATCC 27755
Subsystem of EMBL GEMs Dorea formicigenerans ATCC 27755, a genome-scale metabolic model of Dorea formicigenerans ATCC 27755. It holds 3 reactions and 2 genes.
The model file names no subsystems; reactions are grouped by the subsystem or pathway that their identifiers have in BiGG, VMH, KEGG or MetaCyc, so a group may be only a fragment of its pathway.

reaction | equation | compartment | EC | gene rule | PMID
Fatty acid  CoA ligase  hexadecanoate | ATP + Coenzyme A + Hexadecanoate (n-C16:0) → AMP + Palmitoyl-CoA (n-C16:0CoA) + Diphosphate | cytosol | 6.2.1.3 | NQ560_RS09440 [WP_005331377_1] or NQ560_RS10030 [WP_040015552_1] | -
Fatty acid  CoA ligase  hexadecenoate | ATP + Coenzyme A + Hexadecenoate (n-C16:1) → AMP + Hexadecenoyl-CoA (n-C16:1CoA) + Diphosphate | cytosol | - | NQ560_RS09440 [WP_005331377_1] or NQ560_RS10030 [WP_040015552_1] | -
Fatty acid  CoA ligase  octadecenoate | ATP + Coenzyme A + Octadecenoate (n-C18:1) → AMP + Octadecenoyl-CoA (n-C18:1CoA) + Diphosphate | cytosol | - | NQ560_RS09440 [WP_005331377_1] or NQ560_RS10030 [WP_040015552_1] | -